A KEGG organism pathway
Organism: Pyrococcus sp. NA2 (Prokaryotes > Archaea > Methanobacteriota > Pyrococcus)
The steps and any description are KEGG's general ones. This genome's genes are matched to them by orthology.

## Reactions
  Acetyl-CoA <=> Acetoacetyl-CoA. 2 Acetyl-CoA <=> CoA + Acetoacetyl-CoA (R00238, EC 2.3.1.9). Catalysed by acetyl-CoA C-acetyltransferase: PNA2_1290.
  Acetoacetyl-CoA + Acetyl-CoA => (S)-3-Hydroxy-3-methylglutaryl-CoA. (S)-3-Hydroxy-3-methylglutaryl-CoA + CoA <=> Acetyl-CoA + H2O + Acetoacetyl-CoA (R01978, EC 2.3.3.10). Catalysed by hydroxymethylglutaryl-CoA synthase: PNA2_1291.
  4-Aminobutanoate <=> Succinate semialdehyde. 4-Aminobutanoate + 2-Oxoglutarate <=> Succinate semialdehyde + L-Glutamate (R01648, EC 2.6.1.19). Catalysed by 4-aminobutyrate aminotransferase: PNA2_0086, PNA2_0013, PNA2_0667, PNA2_1421.
  Pyruvate => (S)-2-Acetolactate. (S)-2-Acetolactate + CO2 <=> 2 Pyruvate (R00226, EC 2.2.1.6). Catalysed by acetolactate synthase I/II/III large subunit: PNA2_1346.
  Pyruvate => Acetyl-CoA. 2 Reduced ferredoxin + Acetyl-CoA + CO2 + 2 H+ <=> 2 Oxidized ferredoxin + Pyruvate + CoA (R01196, EC 1.2.7.1, 1.2.7.11). Catalysed by pyruvate ferredoxin oxidoreductase alpha subunit: PNA2_1297; pyruvate ferredoxin oxidoreductase beta subunit: PNA2_1298; pyruvate ferredoxin oxidoreductase delta subunit: PNA2_1296; 2-oxoglutarate/2-oxoacid ferredoxin oxidoreductase subunit alpha: PNA2_0253, PNA2_0256; 2-oxoglutarate/2-oxoacid ferredoxin oxidoreductase subunit beta: PNA2_0252, PNA2_0255; 2-oxoisovalerate/pyruvate ferredoxin oxidoreductase gamma subunit: PNA2_1292.
  Maleic acid <=> Fumarate (R01087, EC 5.2.1.1). Catalysed by maleate isomerase: PNA2_1775.
  Glutaconyl-1-CoA => Crotonoyl-CoA. Glutaconyl-1-CoA <=> Crotonoyl-CoA + CO2 (R03028, EC 1.3.8.6, 7.2.4.5). Catalysed by carboxybiotin decarboxylase: PNA2_1857; glutaconyl-CoA/methylmalonyl-CoA decarboxylase subunit gamma: PNA2_1858; glutaconyl-CoA/methylmalonyl-CoA decarboxylase subunit delta: PNA2_1859.

Name of this pathway: Butanoate metabolism - Pyrococcus sp. NA2
KEGG pathway pyn00650
Class: Metabolism > Carbohydrate metabolism
